Phospholipid Biosynthesis CL(14:0/16:0/14:0/18:1(9Z)) (SMP0655668)

Organism: Oxalobacter formigenes OXCC13
Category: Metabolite Pathway / Metabolic
Propagated by homology from SMP0001049

Description
Phospholipids are membrane components in E. coli. The major phospholipids of E. coli are phosphatidylethanolamine, phosphatidylglycerol, and cardiolipin. All phospholipids contain sn-glycerol-3-phosphate esterified with fatty acids at the sn-1 and sn-2 positions. The reaction starts from a glycerone phosphate (dihydroxyacetone phosphate) produced in glycolysis. The glycerone phosphate is transformed into an sn-glycerol 3-phosphate (glycerol 3 phosphate) by NADPH-driven glycerol-3-phosphate dehydrogenase. sn-Glycerol 3-phosphate is transformed to a 1-acyl-sn-glycerol 3-phosphate (lysophosphatidic acid). This can be achieved by an sn-glycerol-3-phosphate acyltransferase that interacts either with a long-chain acyl-CoA or with an acyl-[acp]. The 1-acyl-sn-glycerol 3-phosphate is transformed into a 1,2-diacyl-sn-glycerol 3-phosphate (phosphatidic acid) through a 1-acylglycerol-3-phosphate O-acyltransferase. This compound is then converted into a CPD-diacylglycerol through a CTP phosphatidate cytididyltransferase. CPD-diacylglycerol can be transformed either into an L-1-phosphatidylserine or an L-1-phosphatidylglycerol-phosphate through a phosphatidylserine synthase or a phosphatidylglycerophosphate synthase, respectively. The L-1-phosphatidylserine transforms into L-1-phosphatidylethanolamine through a phosphatidylserine decarboxylase. On the other hand, L-1-phosphatidylglycerol-phosphate gets transformed into an L-1-phosphatidyl-glycerol through a phosphatidylglycerophosphatase. These 2 products combine to produce a cardiolipin and an ethanolamine. The L-1 phosphatidyl-glycerol can also interact with cardiolipin synthase resulting in a glycerol and a cardiolipin.